Carbohydrates and related molecules in Streptomyces venezuelae
Subsystem of Streptomyces venezuelae (jmcamza/biotech-strains-gems), a genome-scale metabolic model of Streptomyces venezuelae. It holds 8 reactions and 7 genes.
The model file names no subsystems; reactions are grouped by the subsystem or pathway that their identifiers have in BiGG, VMH, KEGG or MetaCyc, so a group may be only a fragment of its pathway.

reaction | equation | compartment | EC | gene rule | PMID
ALDD3: Aldehyde dehydrogenase  propanal  NAD | H2O + NAD+ + Propanal -> 2 H+ + NADH + Propionate (n-C3:0) | cytosol | - | WP_055641683.1 or WP_055642760.1 | -
ALDD31_1: Aldehyde dehydrogenase  aminoacetaldehyde  NAD | H2O + NAD+ + Aminoacetaldehyde -> Glycine + H+ + NADH | cytosol | - | WP_055641683.1 or WP_055642760.1 | -
ALDD6: Aldehyde dehydrogenase  hexanal  NAD | H2O + NAD+ + Hexanal -> 2 H+ + Hexanoate (n-C6:0) + NADH | cytosol | 1.2.1.3, 1.2.1.36, 1.2.1.48 | WP_055641683.1 or WP_055642760.1 | -
ARABRr: Arabinose reductase | L-Arabinose + H+ + NADPH <-> NADP+ + L Arabinitol | cytosol | 1.1.1.2, 1.1.1.21 | WP_055644694.1 | -
LAAF: Alpha N arabinofuranosidase | 3 H2O + Alpha L Arabinan -> 3 L-Arabinose | extracellular space | - | WP_055640310.1 | -
MCA: Methyl cis aconitase | 2-Methylcitrate <-> Methylisocitrate | cytosol | - | - | -
PGMT_B: B phosphoglucomutase | Beta D glucose 6 phosphate <-> Beta D Glucose 1 phosphate | cytosol | 5.4.2.6 | WP_079037707.1 | -
S6PG: Salicin 6 phosphate glucohydrolase | H2O + Salicin 6-phosphate -> D-Glucose 6-phosphate + 2 Hydroxymethyl phenol | cytosol | 3.2.1.86 | WP_055643420.1 or WP_055644955.1 | -